One subsystem of Path2Models BMID000000142456, a genome-scale metabolic model of Pseudomonas stutzeri (strain DSM 4166 / CMT.9.A): 30 reactions and 39 genes.
The model assigns no subsystems; reactions are grouped by the KEGG pathway of their KEGG reaction, so a group may be only a fragment of its pathway. Arrows are two-way because the pipeline did not curate directions.

- H(+) + L-glutamine zwitterion + ADP + phosphate <-> NH4(+) + ATP + L-glutamate in the intracellular. L-Glutamate:ammonia ligase (ADP-forming) (EC 6.3.1.2), encoded by PSTAA_0065 or PSTAA_0067 or PSTAA_0406 or PSTAA_2022 or PSTAA_0252.
- H(+) + 2-oxoglutarate + L-glutamine zwitterion + NADPH <-> NADP(+) + 2 L-glutamate in the intracellular. L-Glutamate:NADP+ oxidoreductase (transaminating) (EC 1.4.1.13), encoded by PSTAA_0617 or PSTAA_0618 or PSTAA_0879 or PSTAA_2502 or PSTAA_1462 or PSTAA_2415.
- H(+) + NADH(2-) + 2-oxoglutarate + L-glutamine zwitterion <-> NAD(+) + 2 L-glutamate in the intracellular. L-glutamate:NAD+ oxidoreductase (transaminating) (EC 1.4.1.14), encoded by PSTAA_0617 or PSTAA_0618 or PSTAA_0879 or PSTAA_2502 or PSTAA_1462 or PSTAA_2415.
- H2O + NAD(+) + L-glutamate <-> H(+) + NADH(2-) + NH4(+) + 2-oxoglutarate in the intracellular. L-glutamate:NAD+ oxidoreductase (deaminating) (EC 1.4.1.2, 1.4.1.3, 1.4.1.4), encoded by PSTAA_2502 or PSTAA_0879 or PSTAA_0617 or PSTAA_0618.
- H2O + NADP(+) + L-glutamate <-> H(+) + NH4(+) + 2-oxoglutarate + NADPH in the intracellular. L-Glutamate:NADP+ oxidoreductase (deaminating) (EC 1.4.1.13, 1.4.1.2, 1.4.1.3, 1.4.1.4), encoded by PSTAA_0879 or PSTAA_0617 or PSTAA_0618 or PSTAA_2502.
- formamide + H2O <-> NH4(+) + formate in the intracellular. Formamide amidohydrolase (EC 3.5.1.49), encoded by PSTAA_1518.
- 2 H(+) + NADH(2-) + hydroxylamine <-> NH4(+) + H2O + NAD(+) in the intracellular. ammonia:NAD+ oxidoreductase (EC 1.7.1.10, 1.7.99.1), encoded by PSTAA_3629 or PSTAA_3635.
- 5 H(+) + 3 NADH(2-) + nitrite <-> NH4(+) + 2 H2O + 3 NAD(+) in the intracellular. NIRBD-RXN.c (EC 1.6.6.-, 1.7.1.4), encoded by PSTAA_1982 or PSTAA_1983 or PSTAA_2517 or PSTAA_2518.
- H(+) + NADH(2-) + nitrate <-> nitrite + H2O + NAD(+) in the intracellular. nitrite:NAD+ oxidoreductase (EC 1.17.3.2, 1.7.1.1, 1.7.1.2), encoded by PSTAA_0841 or PSTAA_0842 or PSTAA_0843 or PSTAA_0844 or PSTAA_1298 or PSTAA_1299 or PSTAA_2519.
- H2O + dinitrogen oxide + NAD(+) <-> H(+) + NADH(2-) + 2 nitric oxide in the intracellular. nitrous-oxide:NAD+ oxidoreductase (EC 1.7.1.14, 1.7.2.5, 1.7.99.7), encoded by PSTAA_3618 or PSTAA_3619.
- H2O + nitric oxide + ferricytochrome c <-> H(+) + nitrite + ferrocytochrome c in the intracellular. nitric-oxide:ferricytochrome-c oxidoreductase (EC 1.7.2.1), encoded by PSTAA_3629 or PSTAA_3635.
- H2O + 2 ferricytochrome c + dinitrogen <-> 2 H(+) + 2 ferrocytochrome c + dinitrogen oxide in the intracellular. nitrogen:ferricytochrome-c oxidoreductase (N2O-forming) (EC 1.7.2.4), encoded by PSTAA_3647.
- H2O + 2 ferricytochrome c + dinitrogen oxide <-> 2 H(+) + 2 nitric oxide + 2 ferrocytochrome c in the intracellular. nitrous-oxide:ferricytochrome-c oxidoreductase (EC 1.7.2.5), encoded by PSTAA_3618 or PSTAA_3619.
- 6 H(+) + nitrite + 6 ferrocytochrome c <-> NH4(+) + 2 H2O + 6 ferricytochrome c in the intracellular. ammonia:ferricytochrome-c oxidoreductase (EC 1.7.2.2), encoded by PSTAA_1982 or PSTAA_1983 or PSTAA_2517 or PSTAA_2518.
- 5 H(+) + nitrite + 3 NADPH <-> NH4(+) + 2 H2O + 3 NADP(+) in the intracellular. Nitrite reductase (NAD(P)H) (EC 1.7.1.4), encoded by PSTAA_1982 or PSTAA_1983 or PSTAA_2517 or PSTAA_2518.
- H(+) + nitrate + NADPH <-> nitrite + H2O + NADP(+) in the intracellular. nitrite:NADP+ oxidoreductase (EC 1.7.1.1, 1.7.1.2, 1.7.1.3), encoded by PSTAA_0841 or PSTAA_0842 or PSTAA_0843 or PSTAA_0844 or PSTAA_1298 or PSTAA_1299 or PSTAA_2519.
- H2O + NADP(+) + dinitrogen oxide <-> H(+) + 2 nitric oxide + NADPH in the intracellular. nitrous-oxide:NADP+ oxidoreductase (EC 1.7.1.14, 1.7.2.5), encoded by PSTAA_3618 or PSTAA_3619.
- H2O + nitric oxide + an oxidized azurin <-> H(+) + nitrite + a reduced azurin in the intracellular. nitric-oxide:oxidized azurin oxidoreductase (EC 1.7.2.1), encoded by PSTAA_3629 or PSTAA_3635.
- nitrite + H2O + an oxidized electron acceptor <-> nitrate + AH2 in the intracellular. nitrite:acceptor oxidoreductase (EC 1.7.99.4), encoded by PSTAA_0841 or PSTAA_0842 or PSTAA_0843 or PSTAA_0844 or PSTAA_1298 or PSTAA_1299 or PSTAA_2519.
- nitrite + 2 oxidized ferredoxin + H2O <-> 2 reduced ferredoxin + nitrate in the intracellular. nitrite:ferredoxin oxidoreductase (EC 1.7.7.2), encoded by PSTAA_0841 or PSTAA_0842 or PSTAA_0843 or PSTAA_0844 or PSTAA_1298 or PSTAA_1299 or PSTAA_2519.
- 8 H(+) + 8 reduced ferredoxin + 16 H2O + 16 ATP + dinitrogen <-> 2 NH4(+) + 8 oxidized ferredoxin + 16 ADP + 16 phosphate + H2 in the intracellular. reduced ferredoxin:dinitrogen oxidoreductase (ATP-hydrolysing) (EC 1.18.6.1), encoded by PSTAA_1358 or PSTAA_1359 or PSTAA_1360 or PSTAA_1387 or PSTAA_1391.
- 7 H(+) + nitrite + 6 reduced ferredoxin <-> NH4(+) + 6 oxidized ferredoxin + 2 H2O in the intracellular. Ammonia:ferredoxin oxidoreductase (EC 1.7.7.1), encoded by PSTAA_1982 or PSTAA_1983 or PSTAA_2517 or PSTAA_2518.
- H2O + ATP + 6 a reduced flavodoxin + dinitrogen <-> 2 NH4(+) + 6 an oxidized flavodoxin + ADP + phosphate in the intracellular. Reduced flavodoxin:dinitrogen oxidoreductase (ATP-hydrolysing) (EC 1.19.6.1), encoded by PSTAA_1391 or PSTAA_1358 or PSTAA_1359 or PSTAA_1360 or PSTAA_1387.
- 3 H(+) + carbamoyl phosphate(2-) + 2 ADP + phosphate <-> CO(2) + NH4(+) + H2O + 2 ATP in the intracellular. Carbon-dioxide:ammonia ligase (ADP-forming,carbamate-phosphorylating) (EC 6.3.4.16), encoded by PSTAA_4130.
- H(+) + bicarbonate <-> CO(2) + H2O in the intracellular. carbonate hydro-lyase (carbon-dioxide-forming) (EC 1.6.5.4, 4.2.1.1), encoded by PSTAA_0253 or PSTAA_3393 or PSTAA_4314.
- H(+) + CO(2) + carbamate <-> H(+) + isocyanic acid + bicarbonate in the intracellular. Cyanate C-N-lyase (EC 4.2.1.104), encoded by PSTAA_3663.
- H2O + dinitrogen oxide <-> NH4(+) + nitric oxide in the intracellular. R09809 (EC 1.7.1.14), encoded by PSTAA_3618 or PSTAA_3619.
- dinitrogen oxide + dinitrogen <-> hydrogen azide + nitric oxide in the intracellular. R09808 (EC 1.7.1.14), encoded by PSTAA_3618 or PSTAA_3619.
- H(+) + nitrite + H2O + flavin mononucleotide + acetaldehyde <-> FMNH2 + nitroethane + dioxygen in the intracellular. ethylnitronate:oxygen 2-oxidoreductase (nitrite-forming) (EC 1.13.12.16), encoded by PSTAA_3963.
- ATP + carbamate <-> carbamoyl phosphate(2-) + ADP in the intracellular. ATP:carbamate phosphotransferase (EC 2.7.2.2, 6.3.4.16), encoded by PSTAA_4130.

Subsystem: Nitrogen metabolism